Organism: Homo sapiens
Category: Metabolite Pathway / Metabolic

Description
A triglyceride (TG, triacylglycerol, TAG, or triacylglyceride) is an ester derived from glycerol and three fatty acids. Triglycerides are the main constituents of body fat in humans and other animals, as well as vegetable fat. They are also present in the blood to enable the bidirectional transference of adipose fat and blood glucose from the liver, and are a major component of human skin oils. (Wikipedia) De novo biosynthesis of triglycerides is also known as the phosphatidic acid pathway, and it is mainly associated with the liver and adipose tissue. All membrane-localized enzymes are coloured dark green in the image. First, dihydroxyacetone phosphate (or glycerone phosphate) from glycolysis is used by the cytosolic enzyme glycerol-3-phosphate dehydrogenase [NAD(+)] to synthesize sn-glycerol 3-phosphate. Second, the mitochondrial outer membrane enzyme glycerol-3-phosphate acyltransferase esterifies an acyl-group to the sn-1 position of sn-glycerol 3-phosphate to form 1-acyl-sn-glycerol 3-phosphate (lysophosphatidic acid or LPA). The next three steps are localized to the endoplasmic reticulum membrane. The enzyme 1-acyl-sn-glycerol-3-phosphate acyltransferase converts LPA into phosphatidic acid (1,2-diacyl-sn-glycerol 3-phosphate) by esterifying an acyl-group to the sn-2 position of the glycerol backbone. Next, magnesium-dependent phosphatidate phosphatase catalyzes the conversion of phosphatidic acid into diacylglycerol. Last, the enzyme diacylglycerol O-acyltransferase synthesizes triacylglycerol from diacylglycerol and a fatty acyl-CoA.

Reactions and transport
1. NADH + Dihydroxyacetone phosphate + Hydrogen Ion => NAD + Glycerol 3-phosphate; catalysed by Glycerol-3-phosphate dehydrogenase [NAD(+)], cytoplasmic (GPD1)
2. Glycerol 3-phosphate + cis-Vaccenoyl-CoA => Coenzyme A + LPA(18:1(11Z)/0:0); catalysed by Glycerol-3-phosphate acyltransferase 1, mitochondrial (GPAM)
3. Stearoyl-CoA + LPA(18:1(11Z)/0:0) => Coenzyme A + PA(18:1(11Z)/18:0); catalysed by 1-acyl-sn-glycerol-3-phosphate acyltransferase alpha (AGPAT1)
4. Water + PA(18:1(11Z)/18:0) => DG(18:1(11Z)/18:0/0:0) + Phosphate; catalysed by Phosphatidate phosphatase LPIN1 (LPIN1)
5. Meadoyl-CoA + DG(18:1(11Z)/18:0/0:0) => Coenzyme A + TG(18:1(11Z)/18:0/20:3(5Z,8Z,11Z)); catalysed by Diacylglycerol O-acyltransferase 1 (DGAT1)

Linked pathways
Glycolysis via Dihydroxyacetone phosphate

Proteins
Glycerol-3-phosphate acyltransferase 1, mitochondrial (GPAM, Q9HCL2); Glycerol-3-phosphate dehydrogenase [NAD(+)], cytoplasmic (GPD1, P21695); 1-acyl-sn-glycerol-3-phosphate acyltransferase alpha (AGPAT1, Q99943); Diacylglycerol O-acyltransferase 1 (DGAT1, O75907); Phosphatidate phosphatase LPIN1 (LPIN1, Q14693)

Metabolites
Coenzyme A; DG(18:1(11Z)/18:0/0:0); Dihydroxyacetone phosphate; Glycerol 3-phosphate; Hydrogen Ion; LPA(18:1(11Z)/0:0); Meadoyl-CoA; NAD; NADH; PA(18:1(11Z)/18:0); Phosphate; Stearoyl-CoA; TG(18:1(11Z)/18:0/20:3(5Z,8Z,11Z)); Water; cis-Vaccenoyl-CoA

References
PMID 18238778, PMID 21873652, PMID 16214399, PMID 8944226, PMID 24549054, PMID 7772607, PMID 14702039, PMID 17974005

Pathway: De Novo Triacylglycerol Biosynthesis TG(18:1(11Z)/18:0/20:3(5Z,8Z,11Z)) (SMP0021712, PW022587)